Reactions with no subsystem in Saccharomyces cerevisiae S288C (part 4 of 12)
Subsystem of yeast_7.6_KEGG-gene2 (Jimmy-INL/cell_cycle-metabolism_model_yeast), a genome-scale metabolic model of Saccharomyces cerevisiae S288C. It holds 2251 reactions and 700 genes.

740. phytoceramidase
   cerotic acid + phytosphingosine → ceramide-2 (C26)  (endoplasmic reticulum)
   Genes: DIT2

741. sphingolipid long chain base kinase (phytosphingosine)
   ATP + phytosphingosine → ADP + H+ + phytosphingosine 1-phosphate  (endoplasmic reticulum)
   Genes: LCB5 or LCB4

742. Phytosphingosine phosphate lyase
   phytosphingosine 1-phosphate → 2-hydroxyhexadecanal + O-phosphoethanolamine  (endoplasmic reticulum)
   Genes: DPL1

743. sphingoid base-phosphate phosphatase (phytosphingosine 1-phosphate)
   H2O + phytosphingosine 1-phosphate → phosphate + phytosphingosine  (endoplasmic reticulum)
   Genes: LCB3 or YSR3

744. IPS phospholipase C
   H2O + mannosylinositol phosphorylceramide A (C26) → ceramide-1 (C26) + mannose-1D-myo-inositol 1-phosphate  (endoplasmic reticulum)
   Genes: ISC1

745. IPS phospholipase C
   H2O + mannosylinositol phosphorylceramide B' (C24) → ceramide-2' (C24) + mannose-1D-myo-inositol 1-phosphate  (endoplasmic reticulum)
   Genes: ISC1

746. IPS phospholipase C
   H2O + mannosylinositol phosphorylceramide B' (C26) → ceramide-2' (C26) + mannose-1D-myo-inositol 1-phosphate  (endoplasmic reticulum)
   Genes: ISC1

747. IPS phospholipase C
   H2O + mannosylinositol phosphorylceramide B (C24) → ceramide-2 (C24) + mannose-1D-myo-inositol 1-phosphate  (endoplasmic reticulum)
   Genes: ISC1

748. IPS phospholipase C
   H2O + mannosylinositol phosphorylceramide B (C26) → ceramide-2 (C26) + mannose-1D-myo-inositol 1-phosphate  (endoplasmic reticulum)
   Genes: ISC1

749. IPS phospholipase C
   H2O + mannosylinositol phosphorylceramide C (C24) → ceramide-3 (C24) + mannose-1D-myo-inositol 1-phosphate  (endoplasmic reticulum)
   Genes: ISC1

750. IPS phospholipase C
   H2O + mannosylinositol phosphorylceramide C (C26) → ceramide-3 (C26) + mannose-1D-myo-inositol 1-phosphate  (endoplasmic reticulum)
   Genes: ISC1

751. IPS phospholipase C
   H2O + mannosylinositol phosphorylceramide D (C24) → ceramide-4 (C24) + mannose-1D-myo-inositol 1-phosphate  (endoplasmic reticulum)
   Genes: ISC1

752. IPS phospholipase C
   H2O + mannosylinositol phosphorylceramide D (C26) → ceramide-4 (C26) + mannose-1D-myo-inositol 1-phosphate  (endoplasmic reticulum)
   Genes: ISC1

753. IPS phospholipase C
   H2O + inositol phosphomannosylinositol phosphoceramide A (C24) → ceramide-1 (C24) + mannose-(1D-myo-inositol 1-phosphate)2  (endoplasmic reticulum)
   Genes: ISC1

754. IPS phospholipase C
   H2O + inositol phosphomannosylinositol phosphoceramide A (C26) → ceramide-1 (C26) + mannose-(1D-myo-inositol 1-phosphate)2  (endoplasmic reticulum)
   Genes: ISC1

755. IPS phospholipase C
   H2O + inositol phosphomannosylinositol phosphoceramide B' (C24) → ceramide-2' (C24) + mannose-(1D-myo-inositol 1-phosphate)2  (endoplasmic reticulum)
   Genes: ISC1

756. IPS phospholipase C
   H2O + inositol phosphomannosylinositol phosphoceramide B' (C26) → ceramide-2' (C26) + mannose-(1D-myo-inositol 1-phosphate)2  (endoplasmic reticulum)
   Genes: ISC1

757. IPS phospholipase C
   H2O + inositol phosphomannosylinositol phosphoceramide B (C24) → ceramide-2 (C24) + mannose-(1D-myo-inositol 1-phosphate)2  (endoplasmic reticulum)
   Genes: ISC1

758. IPS phospholipase C
   H2O + inositol phosphomannosylinositol phosphoceramide B (C26) → ceramide-2 (C26) + mannose-(1D-myo-inositol 1-phosphate)2  (endoplasmic reticulum)
   Genes: ISC1

759. IPS phospholipase C
   H2O + inositol phosphomannosylinositol phosphoceramide C (C24) → ceramide-3 (C24) + mannose-(1D-myo-inositol 1-phosphate)2  (endoplasmic reticulum)
   Genes: ISC1

760. IPS phospholipase C
   H2O + inositol phosphomannosylinositol phosphoceramide C (C26) → ceramide-3 (C26) + mannose-(1D-myo-inositol 1-phosphate)2  (endoplasmic reticulum)
   Genes: ISC1

761. IPS phospholipase C
   H2O + inositol phosphomannosylinositol phosphoceramide D (C24) → ceramide-4 (C24) + mannose-(1D-myo-inositol 1-phosphate)2  (endoplasmic reticulum)
   Genes: ISC1

762. IPS phospholipase C
   H2O + inositol phosphomannosylinositol phosphoceramide D (C26) → ceramide-4 (C26) + mannose-(1D-myo-inositol 1-phosphate)2  (endoplasmic reticulum)
   Genes: ISC1

763. IPS phospholipase C
   H2O + inositol-P-ceramide A (C24) → 1D-myo-inositol 3-phosphate + ceramide-1 (C24)  (mitochondrion)
   Genes: ISC1

764. IPS phospholipase C
   H2O + inositol-P-ceramide A (C26) → 1D-myo-inositol 3-phosphate + ceramide-1 (C26)  (mitochondrion)
   Genes: ISC1

765. IPS phospholipase C
   H2O + inositol-P-ceramide B' (C24) → 1D-myo-inositol 3-phosphate + ceramide-2' (C24)  (mitochondrion)
   Genes: ISC1

766. IPS phospholipase C
   H2O + inositol-P-ceramide B' (C26) → 1D-myo-inositol 3-phosphate + ceramide-2' (C26)  (mitochondrion)
   Genes: ISC1

767. IPS phospholipase C
   H2O + inositol-P-ceramide B (C24) → 1D-myo-inositol 3-phosphate + ceramide-2 (C24)  (mitochondrion)
   Genes: ISC1

768. IPS phospholipase C
   H2O + inositol-P-ceramide B (C26) → 1D-myo-inositol 3-phosphate + ceramide-2 (C26)  (mitochondrion)
   Genes: ISC1

769. IPS phospholipase C
   H2O + inositol-P-ceramide C (C24) → 1D-myo-inositol 3-phosphate + ceramide-3 (C24)  (mitochondrion)
   Genes: ISC1

770. IPS phospholipase C
   H2O + inositol-P-ceramide C (C26) → 1D-myo-inositol 3-phosphate + ceramide-3 (C26)  (mitochondrion)
   Genes: ISC1

771. IPS phospholipase C
   H2O + inositol-P-ceramide D (C24) → 1D-myo-inositol 3-phosphate + ceramide-4 (C24)  (mitochondrion)
   Genes: ISC1

772. IPS phospholipase C
   H2O + inositol-P-ceramide D (C26) → 1D-myo-inositol 3-phosphate + ceramide-4 (C26)  (mitochondrion)
   Genes: ISC1

773. IPS phospholipase C
   H2O + mannosylinositol phosphorylceramide A (C24) → ceramide-1 (C24) + mannose-1D-myo-inositol 1-phosphate  (mitochondrion)
   Genes: ISC1

774. IPS phospholipase C
   H2O + mannosylinositol phosphorylceramide A (C26) → ceramide-1 (C26) + mannose-1D-myo-inositol 1-phosphate  (mitochondrion)
   Genes: ISC1

775. IPS phospholipase C
   H2O + mannosylinositol phosphorylceramide B' (C24) → ceramide-2' (C24) + mannose-1D-myo-inositol 1-phosphate  (mitochondrion)
   Genes: ISC1

776. IPS phospholipase C
   H2O + mannosylinositol phosphorylceramide B' (C26) → ceramide-2' (C26) + mannose-1D-myo-inositol 1-phosphate  (mitochondrion)
   Genes: ISC1

777. IPS phospholipase C
   H2O + mannosylinositol phosphorylceramide B (C24) → ceramide-2 (C24) + mannose-1D-myo-inositol 1-phosphate  (mitochondrion)
   Genes: ISC1

778. IPS phospholipase C
   H2O + mannosylinositol phosphorylceramide B (C26) → ceramide-2 (C26) + mannose-1D-myo-inositol 1-phosphate  (mitochondrion)
   Genes: ISC1

779. IPS phospholipase C
   H2O + mannosylinositol phosphorylceramide C (C24) → ceramide-3 (C24) + mannose-1D-myo-inositol 1-phosphate  (mitochondrion)
   Genes: ISC1

780. IPS phospholipase C
   H2O + mannosylinositol phosphorylceramide C (C26) → ceramide-3 (C26) + mannose-1D-myo-inositol 1-phosphate  (mitochondrion)
   Genes: ISC1

781. IPS phospholipase C
   H2O + mannosylinositol phosphorylceramide D (C24) → ceramide-4 (C24) + mannose-1D-myo-inositol 1-phosphate  (mitochondrion)
   Genes: ISC1

782. IPS phospholipase C
   H2O + mannosylinositol phosphorylceramide D (C26) → ceramide-4 (C26) + mannose-1D-myo-inositol 1-phosphate  (mitochondrion)
   Genes: ISC1

783. IPS phospholipase C
   H2O + inositol phosphomannosylinositol phosphoceramide A (C24) → ceramide-1 (C24) + mannose-(1D-myo-inositol 1-phosphate)2  (mitochondrion)
   Genes: ISC1

784. IPS phospholipase C
   H2O + inositol phosphomannosylinositol phosphoceramide A (C26) → ceramide-1 (C26) + mannose-(1D-myo-inositol 1-phosphate)2  (mitochondrion)
   Genes: ISC1

785. IPS phospholipase C
   H2O + inositol phosphomannosylinositol phosphoceramide B' (C24) → ceramide-2' (C24) + mannose-(1D-myo-inositol 1-phosphate)2  (mitochondrion)
   Genes: ISC1

786. IPS phospholipase C
   H2O + inositol phosphomannosylinositol phosphoceramide B' (C26) → ceramide-2' (C26) + mannose-(1D-myo-inositol 1-phosphate)2  (mitochondrion)
   Genes: ISC1

787. IPS phospholipase C
   H2O + inositol phosphomannosylinositol phosphoceramide B (C24) → ceramide-2 (C24) + mannose-(1D-myo-inositol 1-phosphate)2  (mitochondrion)
   Genes: ISC1

788. IPS phospholipase C
   H2O + inositol phosphomannosylinositol phosphoceramide B (C26) → ceramide-2 (C26) + mannose-(1D-myo-inositol 1-phosphate)2  (mitochondrion)
   Genes: ISC1

789. IPS phospholipase C
   H2O + inositol phosphomannosylinositol phosphoceramide C (C24) → ceramide-3 (C24) + mannose-(1D-myo-inositol 1-phosphate)2  (mitochondrion)
   Genes: ISC1

790. IPS phospholipase C
   H2O + inositol phosphomannosylinositol phosphoceramide C (C26) → ceramide-3 (C26) + mannose-(1D-myo-inositol 1-phosphate)2  (mitochondrion)
   Genes: ISC1

791. IPS phospholipase C
   H2O + inositol phosphomannosylinositol phosphoceramide D (C24) → ceramide-4 (C24) + mannose-(1D-myo-inositol 1-phosphate)2  (mitochondrion)
   Genes: ISC1

792. IPS phospholipase C
   H2O + inositol phosphomannosylinositol phosphoceramide D (C26) → ceramide-4 (C26) + mannose-(1D-myo-inositol 1-phosphate)2  (mitochondrion)
   Genes: ISC1

793. IPS phospholipase C
   H2O + inositol-P-ceramide A (C24) → 1D-myo-inositol 1-phosphate + ceramide-1 (C24)  (endoplasmic reticulum)
   Genes: ISC1

794. IPS phospholipase C
   H2O + inositol-P-ceramide A (C26) → 1D-myo-inositol 1-phosphate + ceramide-1 (C26)  (endoplasmic reticulum)
   Genes: ISC1

795. IPS phospholipase C
   H2O + inositol-P-ceramide B' (C24) → 1D-myo-inositol 1-phosphate + ceramide-2' (C24)  (endoplasmic reticulum)
   Genes: ISC1

796. IPS phospholipase C
   H2O + inositol-P-ceramide B' (C26) → 1D-myo-inositol 1-phosphate + ceramide-2' (C26)  (endoplasmic reticulum)
   Genes: ISC1

797. IPS phospholipase C
   H2O + inositol-P-ceramide B (C24) → 1D-myo-inositol 1-phosphate + ceramide-2 (C24)  (endoplasmic reticulum)
   Genes: ISC1

798. IPS phospholipase C
   H2O + inositol-P-ceramide B (C26) → 1D-myo-inositol 1-phosphate + ceramide-2 (C26)  (endoplasmic reticulum)
   Genes: ISC1

799. IPS phospholipase C
   H2O + inositol-P-ceramide C (C24) → 1D-myo-inositol 1-phosphate + ceramide-3 (C24)  (endoplasmic reticulum)
   Genes: ISC1

800. IPS phospholipase C
   H2O + inositol-P-ceramide C (C26) → 1D-myo-inositol 1-phosphate + ceramide-3 (C26)  (endoplasmic reticulum)
   Genes: ISC1

801. IPS phospholipase C
   H2O + inositol-P-ceramide D (C24) → 1D-myo-inositol 1-phosphate + ceramide-4 (C24)  (endoplasmic reticulum)
   Genes: ISC1

802. IPS phospholipase C
   H2O + inositol-P-ceramide D (C26) → 1D-myo-inositol 1-phosphate + ceramide-4 (C26)  (endoplasmic reticulum)
   Genes: ISC1

803. isoleucyl-tRNA synthetase
   ATP + L-isoleucine + tRNA(Ile), mitchondrial → AMP + diphosphate + Ile-tRNA(Ile)  (mitochondrion)
   Genes: ISM1

804. itaconate-CoA ligase (ADP-forming)
   ATP + CoA + itaconate ⇌ ADP + itaconyl-CoA + phosphate  (mitochondrion)
   Genes: LSC2 and LSC1

805. L-1-pyrroline-3-hydroxy-5-carboxylate dehydrogenase
   1-pyrroline-3-hydroxy-5-carboxylic acid + 2 H2O + NAD ⇌ erythro-4-hydroxy-L-glutamic acid + H+ + NADH  (mitochondrion)
   Genes: PUT2

806. L-4-hydroxyglutamate semialdehyde dehydrogenase
   H2O + L-4-hydroxyglutamic semialdehyde + NAD ⇌ erythro-4-hydroxy-L-glutamic acid + 2 H+ + NADH  (mitochondrion)
   Genes: PUT2

807. L-allo-threonine aldolase
   L-allothreonine → acetaldehyde + L-glycine  (cytoplasm)
   Genes: GLY1

808. L-asparaginase
   H2O + L-asparagine → ammonium + L-aspartate  (extracellular)
   Genes: ASP3-1 or ASP3-2 or ASP3-3 or ASP3-4

809. L-hydroxyproline reductase (NADP)
   1-pyrroline-3-hydroxy-5-carboxylic acid + 2 H+ + NADPH → L-proline + NADP(+)  (cytoplasm)
   Genes: PRO3

810. L-sorbitol dehydrogenase (L-sorbose-producing)
   L-glucitol + NAD → H+ + L-sorbose + NADH  (cytoplasm)
   Genes: SOR1

811. L-threonine deaminase
   L-threonine → 2-oxobutanoate + ammonium  (mitochondrion)
   Genes: ILV1

812. lanosterol synthase
   (S)-2,3-epoxysqualene → lanosterol  (cytoplasm)
   Genes: ERG7

813. cytochrome P450 lanosterol 14-alpha-demethylase (NADP)
   2 H+ + lanosterol + 3 NADPH + 3 oxygen → 4,4-dimethyl-5alpha-cholesta-8,14,24-trien-3beta-ol + formate + 4 H2O + 3 NADP(+)  (cytoplasm)
   Genes: ERG11 and NCP1

814. C-14 sterol reductase
   4,4-dimethyl-5alpha-cholesta-8,14,24-trien-3beta-ol + H+ + NADPH → 14-demethyllanosterol + NADP(+)  (cytoplasm)
   Genes: ERG24

815. C-4 sterol methyl oxidase (4,4-dimethylzymosterol)
   14-demethyllanosterol + 3 H+ + 3 NADPH + 3 oxygen → 4beta-methylzymosterol-4alpha-carboxylic acid + 4 H2O + 3 NADP(+)  (cytoplasm)
   Genes: ERG25

816. C-3 sterol dehydrogenase (4-methylzymosterol)
   4beta-methylzymosterol-4alpha-carboxylic acid + NAD → 3-dehydro-4-methylzymosterol + CO2 + H+ + NADH  (cytoplasm)
   Genes: ERG26

817. C-3 sterol keto reductase (4-methylzymosterol)
   3-dehydro-4-methylzymosterol + H+ + NADPH → 4alpha-methylzymosterol + NADP(+)  (cytoplasm)
   Genes: ERG27

818. C-4 methyl sterol oxidase
   4alpha-methylzymosterol + H+ + NADPH + oxygen → H2O + NADP(+) + zymosterol intermediate 1a  (cytoplasm)
   Genes: ERG25

819. C-4 methyl sterol oxidase
   H+ + NADPH + oxygen + zymosterol intermediate 1a → 2 H2O + NADP(+) + zymosterol intermediate 1b  (cytoplasm)
   Genes: ERG25

820. C-4 methyl sterol oxidase
   H+ + NADPH + oxygen + zymosterol intermediate 1b → H2O + NADP(+) + zymosterol intermediate 1c  (cytoplasm)
   Genes: ERG25

821. leucyl-tRNA synthetase
   ATP + L-leucine + tRNA(Leu), mitchondrial → AMP + diphosphate + Leu-tRNA(Leu)  (mitochondrion)
   Genes: NAM2

822. leukotriene A4 hydrolase
   H2O + leukotriene A4 ⇌ (5S,6S)-di-HETE  (cytoplasm)
   Genes: LAP2

823. leukotriene A4 hydrolase
   H2O + leukotriene A4 ⇌ (5S,6S)-di-HETE  (nucleus)
   Genes: LAP2

824. leukotriene A4 hydrolase
   H2O + leukotriene A4 ⇌ Delta(6)-trans,Delta(8)-cis-leukotriene B4  (cytoplasm)
   Genes: LAP2

825. leukotriene A4 hydrolase
   H2O + leukotriene A4 ⇌ Delta(6)-trans,Delta(8)-cis-leukotriene B4  (nucleus)
   Genes: LAP2

826. leukotriene A4 hydrolase
   H2O + leukotriene A4 ⇌ leukotriene B4  (cytoplasm)
   Genes: LAP2

827. leukotriene A4 hydrolase
   H2O + leukotriene A4 ⇌ leukotriene B4  (nucleus)
   Genes: LAP2

828. lysyl-tRNA synthetase
   ATP + L-lysine + tRNA(Lys), mitchondrial → AMP + diphosphate + Lys-tRNA(Lys)  (mitochondrion)
   Genes: MSK1

829. mannose-1-phosphate guanylyltransferase
   D-mannose 1-phosphate + GTP + H+ → diphosphate + GDP-alpha-D-mannose  (cytoplasm)
   Genes: PSA1

830. beta-1,4 mannosyltransferase
   GDP-alpha-D-mannose + N,N'-diacetylchitobiosyldiphosphodolichol → beta-D-mannosyldiacetylchitobiosyldiphosphodolichol + GDP  (cytoplasm)
   Genes: ALG1

831. methionyl-tRNA synthetase
   ATP + L-methionine + tRNA(Met), mitchondrial → AMP + diphosphate + Met-tRNA(Met)  (mitochondrion)
   Genes: MSM1

832. MIPC synthase
   GDP-alpha-D-mannose + inositol-P-ceramide A (C24) → GDP + mannosylinositol phosphorylceramide A (C24)  (Golgi)
   Genes: (CSG2 and CSH1) or (CSG2 and SUR1)

833. isa MIPC
   mannosylinositol phosphorylceramide A (C24) → 0.964286 mannosylinositol phosphorylceramide  (Golgi)

834. isa complex sphingolipid
   mannosylinositol phosphorylceramide → 0.903226 complex sphingolipid  (Golgi)

835. MIPC synthase
   GDP-alpha-D-mannose + inositol-P-ceramide A (C26) → GDP + mannosylinositol phosphorylceramide A (C26)  (Golgi)
   Genes: (CSG2 and CSH1) or (CSG2 and SUR1)

836. isa MIPC
   mannosylinositol phosphorylceramide A (C26) → mannosylinositol phosphorylceramide  (Golgi)

837. MIPC synthase
   GDP-alpha-D-mannose + inositol-P-ceramide B' (C24) → GDP + mannosylinositol phosphorylceramide B' (C24)  (Golgi)
   Genes: (CSG2 and CSH1) or (CSG2 and SUR1)

838. isa MIPC
   mannosylinositol phosphorylceramide B' (C24) → 0.964286 mannosylinositol phosphorylceramide  (Golgi)

839. MIPC synthase
   GDP-alpha-D-mannose + inositol-P-ceramide B' (C26) → GDP + mannosylinositol phosphorylceramide B' (C26)  (Golgi)
   Genes: (CSG2 and CSH1) or (CSG2 and SUR1)

840. isa MIPC
   mannosylinositol phosphorylceramide B' (C26) → mannosylinositol phosphorylceramide  (Golgi)

841. MIPC synthase
   GDP-alpha-D-mannose + inositol-P-ceramide B (C24) → GDP + mannosylinositol phosphorylceramide B (C24)  (Golgi)
   Genes: (CSG2 and CSH1) or (CSG2 and SUR1)

842. isa MIPC
   mannosylinositol phosphorylceramide B (C24) → 0.964286 mannosylinositol phosphorylceramide  (Golgi)

843. MIPC synthase
   GDP-alpha-D-mannose + inositol-P-ceramide B (C26) → GDP + mannosylinositol phosphorylceramide B (C26)  (Golgi)
   Genes: (CSG2 and CSH1) or (CSG2 and SUR1)

844. isa MIPC
   mannosylinositol phosphorylceramide B (C26) → mannosylinositol phosphorylceramide  (Golgi)

845. MIPC synthase
   GDP-alpha-D-mannose + inositol-P-ceramide C (C24) → GDP + mannosylinositol phosphorylceramide C (C24)  (Golgi)
   Genes: (CSG2 and CSH1) or (CSG2 and SUR1)

846. isa MIPC
   mannosylinositol phosphorylceramide C (C24) → 0.964286 mannosylinositol phosphorylceramide  (Golgi)

847. MIPC synthase
   GDP-alpha-D-mannose + inositol-P-ceramide C (C26) → GDP + mannosylinositol phosphorylceramide C (C26)  (Golgi)
   Genes: (CSG2 and CSH1) or (CSG2 and SUR1)

848. isa MIPC
   mannosylinositol phosphorylceramide C (C26) → mannosylinositol phosphorylceramide  (Golgi)

849. MIPC synthase
   GDP-alpha-D-mannose + inositol-P-ceramide D (C24) → GDP + mannosylinositol phosphorylceramide D (C24)  (Golgi)
   Genes: (CSG2 and CSH1) or (CSG2 and SUR1)

850. isa MIPC
   mannosylinositol phosphorylceramide D (C24) → 0.964286 mannosylinositol phosphorylceramide  (Golgi)

851. MIPC synthase
   GDP-alpha-D-mannose + inositol-P-ceramide D (C26) → GDP + mannosylinositol phosphorylceramide D (C26)  (Golgi)
   Genes: (CSG2 and CSH1) or (CSG2 and SUR1)

852. isa MIPC
   mannosylinositol phosphorylceramide D (C26) → mannosylinositol phosphorylceramide  (Golgi)

853. NAD diphosphatase
   H2O + NAD → AMP + 2 H+ + NMN  (peroxisome)
   Genes: NPY1

854. NAD kinase
   ATP + NAD → ADP + H+ + NADP(+)  (cytoplasm)
   Genes: YEF1 or UTR1

855. NAD kinase
   ATP + NAD → ADP + H+ + NADP(+)  (mitochondrion)
   Genes: YEF1 or UTR1 or POS5

856. NAD nucleosidase nuclear
   H2O + NAD → ADP-ribose + H+ + nicotinamide  (nucleus)
   Genes: SIR2 or HST4 or HST1 or HST3 or HST2

857. NAD synthase
   ATP + deamido-NAD(+) + H2O + L-glutamine ⇌ AMP + diphosphate + H+ + L-glutamate + NAD  (nucleus)
   Genes: QNS1

858. NADH kinase
   ATP + NADH → ADP + H+ + NADPH  (cytoplasm)
   Genes: YEF1 or UTR1

859. NADH kinase mitochondrial
   ATP + NADH → ADP + H+ + NADPH  (mitochondrion)
   Genes: YEF1 or UTR1 or POS5

860. NADH:ubiquinone oxidoreductase
   H+ + NADH + ubiquinone-6 → NAD + ubiquinol-6  (mitochondrion)
   Genes: NDI1

861. NAPRtase
   H+ + nicotinate + PRPP → diphosphate + nicotinic acid D-ribonucleotide  (mitochondrion)
   Genes: NPT1

862. nicotinamide-nucleotide adenylyltransferase
   ATP + H+ + NMN → diphosphate + NAD  (nucleus)
   Genes: NMA2 or NMA1

863. nicotinate-nucleotide diphosphorylase (carboxylating)
   2 H+ + PRPP + quinolinate → CO2 + diphosphate + nicotinic acid D-ribonucleotide  (mitochondrion)
   Genes: BNA6

864. nucleoside diphosphatase
   ADP + H2O → AMP + H+ + phosphate  (cytoplasm)
   Genes: YND1

865. nucleoside diphosphatase
   GDP + H2O → GMP + H+ + phosphate  (cytoplasm)
   Genes: YND1

866. nucleoside diphosphatase
   H2O + UDP → H+ + phosphate + UMP  (cytoplasm)
   Genes: YND1

867. nucleoside diphosphatase
   H2O + UDP → H+ + phosphate + UMP  (Golgi)
   Genes: GDA1

868. nucleoside diphosphate kinase
   ATP + GDP → ADP + GTP  (cytoplasm)
   Genes: YNK1

869. nucleoside triphosphatase
   GTP + H2O → GDP + H+ + phosphate  (cytoplasm)
   Genes: YND1

870. nucleoside-diphosphatase (GDP), Golgi
   GDP + H2O → GMP + H+ + phosphate  (Golgi)
   Genes: GDA1

871. nucleoside-diphosphate kinase (ATP:UDP)
   ATP + UDP → ADP + UTP  (cytoplasm)
   Genes: YNK1

872. CTP synthase (NH3)
   ammonium + ATP + UTP → ADP + CTP + 2 H+ + phosphate  (cytoplasm)
   Genes: URA7 or URA8

873. nucleoside triphosphatase
   H2O + UTP → H+ + phosphate + UDP  (cytoplasm)
   Genes: YND1

874. orotidine-5'-phosphate decarboxylase
   H+ + orotidine 5'-(dihydrogen phosphate) → CO2 + UMP  (cytoplasm)
   Genes: URA3

875. phenylalanyl-tRNA synthetase
   ATP + L-phenylalanine + tRNA(Phe), mitchondrial → AMP + diphosphate + Phe-tRNA(Phe)  (mitochondrion)
   Genes: MSF1

876. porphobilinogen synthase
   2 5-aminolevulinate → H+ + 2 H2O + porphobilinogen  (cytoplasm)
   Genes: HEM2

877. hydroxymethylbilane synthase
   H2O + 4 porphobilinogen → 4 ammonium + preuroporphyrinogen  (cytoplasm)
   Genes: HEM3

878. uroporphyrinogen-III synthase
   preuroporphyrinogen → H2O + uroporphyrinogen III  (cytoplasm)
   Genes: HEM4

879. uroporphyrinogen decarboxylase (uroporphyrinogen III)
   4 H+ + uroporphyrinogen III → 4 CO2 + coproporphyrinogen III  (cytoplasm)
   Genes: HEM12

880. coproporphyrinogen oxidase (O2 required)
   coproporphyrinogen III + 2 H+ + oxygen → 2 CO2 + 2 H2O + protoporphyrinogen  (cytoplasm)
   Genes: HEM13

881. proline oxidase (NAD)
   FAD + L-proline → 1-pyrroline-5-carboxylate + FADH2  (mitochondrion)
   Genes: PUT1

882. protoporphyrinogen oxidase
   3 oxygen + 2 protoporphyrinogen → 6 H2O + 2 protoporphyrin  (mitochondrion)
   Genes: HEM14

883. ferrochelatase
   iron + protoporphyrin → ferroheme b + 2 H+  (mitochondrion)
   Genes: HEM15

884. Heme O synthase
   farnesyl diphosphate + ferroheme b + H2O → diphosphate + heme o  (mitochondrion)
   Genes: COX10

885. heme O monooxygenase
   heme o + NADH + oxygen → H2O + heme a + NAD  (mitochondrion)
   Genes: ARH1 and YAH1

886. purine-nucleoside phosphorylase
   nicotinamide ribose + phosphate → alpha-D-ribose 1-phosphate + H+ + nicotinamide  (cytoplasm)
   Genes: URH1 and MEU1 and PNP1

887. nicotinamidase
   H2O + nicotinamide → ammonium + nicotinate  (cytoplasm)
   Genes: PNC1

888. guanosine phosphorylase
   guanosine + phosphate ⇌ alpha-D-ribose 1-phosphate + guanine  (mitochondrion)
   Genes: PNP1

889. pyridoxine oxidase
   oxygen + pyridoxine → hydrogen peroxide + pyridoxal  (cytoplasm)
   Genes: PDX3

890. pyridoxal oxidase
   ammonium + 2 H2O + 0.5 oxygen + pyridoxal → 2 hydrogen peroxide + pyridoxamine  (cytoplasm)
   Genes: PDX3

891. pyridoxamine kinase
   ATP + pyridoxamine → ADP + H+ + pyridoxamine 5'-phosphate  (cytoplasm)

892. pyridoxamine 5'-phosphate oxidase
   H2O + oxygen + pyridoxamine 5'-phosphate → ammonium + hydrogen peroxide + pyridoxal 5'-phosphate  (cytoplasm)
   Genes: PDX3

893. pyridoxine 5'-phosphate oxidase
   oxygen + pyridoxine 5'-phosphate ⇌ hydrogen peroxide + pyridoxal 5'-phosphate  (cytoplasm)
   Genes: PDX3

894. pyridoxamine phosphatase
   H2O + pyridoxamine 5'-phosphate → phosphate + pyridoxamine  (cytoplasm)

895. pyridoxal kinase
   ATP + pyridoxal → ADP + H+ + pyridoxal 5'-phosphate  (cytoplasm)

896. riboflavin kinase
   ATP + riboflavin → ADP + FMN + H+  (mitochondrion)
   Genes: FMN1

897. FMN adenylyltransferase
   ATP + FMN + H+ → diphosphate + FAD  (mitochondrion)

898. ribonucleotide reductase
   ADP + TRX1 → dADP + H2O + TRX1 disulphide  (nucleus)
   Genes: RNR1 or RNR4 or RNR3 or RNR2

899. ribonucleotide reductase
   CDP + TRX1 → dCDP + H2O + TRX1 disulphide  (nucleus)
   Genes: RNR1 or RNR4 or RNR3 or RNR2

900. ribonucleotide reductase
   GDP + TRX1 → dGDP + H2O + TRX1 disulphide  (nucleus)
   Genes: RNR1 or RNR4 or RNR3 or RNR2

901. ribosylnicotinamide kinase
   ATP + nicotinamide ribose → ADP + H+ + NMN  (cytoplasm)
   Genes: NRK1

902. nicotinamide-nucleotide adenylyltransferase
   ATP + H+ + NMN → diphosphate + NAD  (cytoplasm)
   Genes: NMA1

903. S-adenosyl-L-methionine:3-hexaprenyl-4,5-dihydroxylate O-methyltransferase
   3-hexaprenyl-4,5-dihydroxybenzoic acid + S-adenosyl-L-methionine → 3-hexaprenyl-4-hydroxy-5-methoxybenzoic acid + H+ + S-adenosyl-L-homocysteine  (mitochondrion)
   Genes: COQ4 and COQ8 and COQ6 and COQ9 and COQ5 and COQ3 and CAT5

904. 3-hexaprenyl-4-hydroxy-5-methoxybenzoate decarboxylase
   3-hexaprenyl-4-hydroxy-5-methoxybenzoic acid + H+ → 2-hexaprenyl-6-methoxyphenol + CO2  (mitochondrion)

905. 2-hexaprenyl-6-methoxyphenol monooxygenase
   2-hexaprenyl-6-methoxyphenol + oxygen → 2-hexaprenyl-6-methoxy-1,4-benzoquinone + H2O  (mitochondrion)
   Genes: COQ4 and COQ8 and COQ6 and COQ9 and COQ5 and COQ3 and CAT5

906. 2-hexaprenyl-6-methoxy-1,4-benzoquinone methyltransferase
   2-hexaprenyl-6-methoxy-1,4-benzoquinone + S-adenosyl-L-methionine → 2-hexaprenyl-6-methoxy-3-methyl-1,4-benzoquinone + H+ + S-adenosyl-L-homocysteine  (mitochondrion)
   Genes: COQ4 and COQ8 and COQ6 and COQ9 and COQ5 and COQ3 and CAT5

907. quinone oxidoreductase
   2-hexaprenyl-6-methoxy-3-methyl-1,4-benzoquinone + H+ + NADH + oxygen → 2-hexaprenyl-5-hydroxy-6-methoxy-3-methyl-1,4-benzoquinone + H2O + NAD  (mitochondrion)
   Genes: COQ4 and COQ8 and COQ6 and COQ9 and COQ5 and COQ3 and CAT5

908. hexaprenyldihydroxybenzoate methyltransferase
   2-hexaprenyl-5-hydroxy-6-methoxy-3-methyl-1,4-benzoquinone + H+ + S-adenosyl-L-methionine → S-adenosyl-L-homocysteine + ubiquinol-6  (mitochondrion)
   Genes: COQ4 and COQ8 and COQ6 and COQ9 and COQ5 and COQ3 and CAT5

909. serine palmitotransferase
   L-serine + palmitoyl-CoA → 3-ketosphinganine + CO2 + CoA  (endoplasmic reticulum)
   Genes: (TSC3 and LCB2 and LCB1) or (LCB2 and LCB1)

910. 3-dehydrosphinganine reductase
   3-ketosphinganine + 2 H+ + NADPH → NADP(+) + sphinganine  (endoplasmic reticulum)
   Genes: TSC10

911. ceramide-1 synthase (24C)
   sphinganine + tetracosanoyl-CoA → ceramide-1 (C24) + CoA + H+  (endoplasmic reticulum)
   Genes: (LAG1 and LIP1) or (LAC1 and LIP1)

912. ceramide-1 synthase (26C)
   hexacosanoyl-CoA + sphinganine → ceramide-1 (C26) + CoA + H+  (endoplasmic reticulum)
   Genes: (LAG1 and LIP1) or (LAC1 and LIP1)

913. phytosphingosine synthesis
   H+ + NADPH + oxygen + sphinganine → H2O + NADP(+) + phytosphingosine  (endoplasmic reticulum)
   Genes: SUR2

914. sphingolipid long chain base kinase (sphinganine)
   ATP + sphinganine → ADP + H+ + sphinganine 1-phosphate  (endoplasmic reticulum)
   Genes: LCB5 or LCB4

915. sphinganine phosphate lyase
   sphinganine 1-phosphate → hexadecanal + O-phosphoethanolamine  (endoplasmic reticulum)
   Genes: DPL1

916. sphingoid base-phosphate phosphatase (sphinganine 1-phosphatase)
   H2O + sphinganine 1-phosphate → phosphate + sphinganine  (endoplasmic reticulum)
   Genes: LCB3 or YSR3

917. squalene epoxidase (NAD)
   H+ + NADH + oxygen + squalene → (S)-2,3-epoxysqualene + H2O + NAD  (endoplasmic reticulum)
   Genes: ERG1

918. squalene epoxidase (NADP)
   H+ + NADPH + oxygen + squalene → (S)-2,3-epoxysqualene + H2O + NADP(+)  (endoplasmic reticulum)
   Genes: ERG1

919. sucrose hydrolyzing enxyme
   H2O + sucrose → D-fructose + D-glucose  (extracellular)
   Genes: SUC2

920. sulfate adenylyltransferase
   ATP + H+ + sulphate → 5'-adenylyl sulfate + diphosphate  (cytoplasm)
   Genes: MET3

921. adenylyl-sulfate kinase
   5'-adenylyl sulfate + ATP → 3'-phospho-5'-adenylyl sulfate + ADP + H+  (cytoplasm)
   Genes: MET14

922. sulfate adenylyltransferase (ADP)
   ADP + H+ + sulphate → 5'-adenylyl sulfate + phosphate  (cytoplasm)
   Genes: APA1

923. thiamin diphosphatase
   2 H2O + TDP → H+ + 2 phosphate + thiamine  (extracellular)
   Genes: PHO3

924. thiamin phosphatase
   H2O + TMP → phosphate + thiamine  (extracellular)
   Genes: PHO3

925. thioredoxin
   hydrogen peroxide + TRX1 → 2 H2O + TRX1 disulphide  (nucleus)
   Genes: (TRX2 and DOT5) or (DOT5 and TRX1)

926. threonyl-tRNA synthetase
   ATP + L-threonine + tRNA(Thr), mitchondrial → AMP + diphosphate + Thr-tRNA(Thr)  (mitochondrion)
   Genes: MST1

927. trans-pentaprenyltranstransferase
   isopentenyl diphosphate + pentaprenyl diphosphate → diphosphate + hexaprenyl diphosphate  (mitochondrion)
   Genes: COQ1

928. tryptophanyl-tRNA synthetase
   ATP + L-tryptophan + tRNA(Trp), mitchondrial → AMP + diphosphate + Trp-tRNA(Trp)  (mitochondrion)
   Genes: MSW1

929. tyrosyl-tRNA synthetase
   ATP + L-tyrosine + tRNA(Tyr), mitchondrial → AMP + diphosphate + Tyr-tRNA(Tyr)  (mitochondrion)
   Genes: MSY1

930. UMP kinase
   ATP + UMP → ADP + UDP  (nucleus)
   Genes: URA6

931. uridylate kinase (dUMP)
   ATP + dUMP → ADP + dUDP  (nucleus)
   Genes: URA6

932. valyl-tRNA synthetase
   ATP + L-valine + tRNA(Val), mitchondrial → AMP + diphosphate + Val-tRNA(Val)  (mitochondrion)
   Genes: VAS1

933. xylose reductase
   D-xylose + H+ + NADPH → NADP(+) + xylitol  (cytoplasm)
   Genes: GRE3

934. xylitol dehydrogenase (D-xyulose-forming)
   NAD + xylitol → D-xylulose + H+ + NADH  (cytoplasm)
   Genes: XYL2

935. xylulokinase
   ATP + D-xylulose → ADP + D-xylulose 5-phosphate + H+  (cytoplasm)
   Genes: XKS1

936. pyridoxine kinase
   ATP + pyridoxine → ADP + H+ + pyridoxine 5'-phosphate  (cytoplasm)
   Genes: BUD16

937. fatty-acid--CoA ligase (dodecanoate), ER membrane
   CoA + ATP + laurate ⇌ lauroyl-CoA + AMP + diphosphate  (endoplasmic reticulum membrane)
   Genes: FAA1

938. elongase I (3-oxotetradecanoyl-CoA)
   lauroyl-CoA + malonyl-CoA + H+ → CO2 + CoA + 3-oxotetradecanoyl-CoA  (endoplasmic reticulum membrane)
   Genes: ELO1

939. B-ketoacyl-CoA reductase ((S)-3-hydroxytetradecanoyl-CoA)
   H+ + 3-oxotetradecanoyl-CoA + NADPH → NADP(+) + (S)-3-hydroxytetradecanoyl-CoA  (endoplasmic reticulum membrane)
   Genes: IFA38

940. B-hydroxyacyl-CoA dehydratase (trans-tetradec-2-enoyl-CoA)
   (S)-3-hydroxytetradecanoyl-CoA ⇌ H2O + trans-tetradec-2-enoyl-CoA  (endoplasmic reticulum membrane)
   Genes: PHS1

941. trans-2-enoyl-CoA reductase (n-C14:0CoA)
   H+ + NADPH + trans-tetradec-2-enoyl-CoA → myristoyl-CoA + NADP(+)  (endoplasmic reticulum membrane)
   Genes: TSC13

942. elongase I (3-oxopalmitoyl-CoA)
   malonyl-CoA + H+ + myristoyl-CoA → CO2 + CoA + 3-oxopalmitoyl-CoA  (endoplasmic reticulum membrane)
   Genes: ELO1

943. B-ketoacyl-CoA reductase ((S)-3-hydroxypalmitoyl-CoA)
   H+ + 3-oxopalmitoyl-CoA + NADPH → NADP(+) + (S)-3-hydroxypalmitoyl-CoA  (endoplasmic reticulum membrane)
   Genes: IFA38

944. B-hydroxyacyl-CoA dehydratase (trans-hexadec-2-enoyl-CoA)
   (S)-3-hydroxypalmitoyl-CoA ⇌ H2O + trans-hexadec-2-enoyl-CoA  (endoplasmic reticulum membrane)
   Genes: PHS1

945. trans-2-enoyl-CoA reductase (n-C16:0CoA)
   H+ + NADPH + trans-hexadec-2-enoyl-CoA → palmitoyl-CoA + NADP(+)  (endoplasmic reticulum membrane)
   Genes: TSC13

946. elongase II (3-oxooctadecanoyl-CoA)
   malonyl-CoA + H+ + palmitoyl-CoA → CO2 + CoA + 3-oxooctadecanoyl-CoA  (endoplasmic reticulum membrane)
   Genes: ELO2

947. B-ketoacyl-CoA reductase (3-hydroxyoctadecanoyl-CoA)
   H+ + 3-oxooctadecanoyl-CoA + NADPH → NADP(+) + 3-hydroxyoctadecanoyl-CoA  (endoplasmic reticulum membrane)
   Genes: IFA38

948. B-hydroxyacyl-CoA dehydratase (trans-octadec-2-enoyl-CoA)
   3-hydroxyoctadecanoyl-CoA ⇌ H2O + trans-octadec-2-enoyl-CoA  (endoplasmic reticulum membrane)
   Genes: PHS1

949. trans-2-enoyl-CoA reductase (n-C18:0CoA)
   H+ + NADPH + trans-octadec-2-enoyl-CoA → stearoyl-CoA + NADP(+)  (endoplasmic reticulum membrane)
   Genes: TSC13

950. elongase II or III (3-oxoicosanoyl-CoA)
   malonyl-CoA + H+ + stearoyl-CoA → CO2 + CoA + 3-oxoicosanoyl-CoA  (endoplasmic reticulum membrane)
   Genes: ELO2 or ELO3

951. B-ketoacyl-CoA reductase (3-hydroxyicosanoyl-CoA)
   H+ + 3-oxoicosanoyl-CoA + NADPH → NADP(+) + 3-hydroxyicosanoyl-CoA  (endoplasmic reticulum membrane)
   Genes: IFA38

952. B-hydroxyacyl-CoA dehydratase (trans-icos-2-enoyl-CoA)
   3-hydroxyicosanoyl-CoA ⇌ H2O + trans-icos-2-enoyl-CoA  (endoplasmic reticulum membrane)
   Genes: PHS1

953. trans-2-enoyl-CoA reductase (n-C20:0CoA)
   H+ + NADPH + trans-icos-2-enoyl-CoA → icosanoyl-CoA + NADP(+)  (endoplasmic reticulum membrane)
   Genes: TSC13

954. elongase II or III (3-oxodocosanoyl-CoA)
   malonyl-CoA + H+ + icosanoyl-CoA → CO2 + CoA + 3-oxodocosanoyl-CoA  (endoplasmic reticulum membrane)
   Genes: ELO2 or ELO3

955. B-ketoacyl-CoA reductase (3-hydroxydocosanoyl-CoA)
   H+ + 3-oxodocosanoyl-CoA + NADPH → NADP(+) + 3-hydroxydocosanoyl-CoA  (endoplasmic reticulum membrane)
   Genes: IFA38

956. B-hydroxyacyl-CoA dehydratase (trans-docos-2-enoyl-CoA)
   3-hydroxydocosanoyl-CoA ⇌ H2O + trans-docos-2-enoyl-CoA  (endoplasmic reticulum membrane)
   Genes: PHS1

957. trans-2-enoyl-CoA reductase (n-C22:0CoA)
   H+ + NADPH + trans-docos-2-enoyl-CoA → docosanoyl-CoA + NADP(+)  (endoplasmic reticulum membrane)
   Genes: TSC13

958. elongase II or III (3-oxotetracosanoyl-CoA)
   malonyl-CoA + H+ + docosanoyl-CoA → CO2 + CoA + 3-oxotetracosanoyl-CoA  (endoplasmic reticulum membrane)
   Genes: ELO2 or ELO3

959. B-ketoacyl-CoA reductase (3-hydroxytetracosanoyl-CoA)
   H+ + 3-oxotetracosanoyl-CoA + NADPH → NADP(+) + 3-hydroxytetracosanoyl-CoA  (endoplasmic reticulum membrane)
   Genes: IFA38

960. B-hydroxyacyl-CoA dehydratase (trans-tetracos-2-enoyl-CoA)
   3-hydroxytetracosanoyl-CoA ⇌ H2O + trans-tetracos-2-enoyl-CoA  (endoplasmic reticulum membrane)
   Genes: PHS1

961. trans-2-enoyl-CoA reductase (n-C24:0CoA)
   H+ + NADPH + trans-tetracos-2-enoyl-CoA → tetracosanoyl-CoA + NADP(+)  (endoplasmic reticulum membrane)
   Genes: TSC13

962. elongase III (3-oxohexacosanoyl-CoA)
   malonyl-CoA + H+ + tetracosanoyl-CoA → CO2 + CoA + 3-oxohexacosanoyl-CoA  (endoplasmic reticulum membrane)
   Genes: ELO3

963. B-ketoacyl-CoA reductase ((S)-3-hydroxyhexacosanoyl-CoA)
   H+ + 3-oxohexacosanoyl-CoA + NADPH → NADP(+) + (S)-3-hydroxyhexacosanoyl-CoA  (endoplasmic reticulum membrane)
   Genes: IFA38

964. B-hydroxyacyl-CoA dehydratase (trans-hexacos-2-enoyl-CoA)
   (S)-3-hydroxyhexacosanoyl-CoA ⇌ H2O + trans-hexacos-2-enoyl-CoA  (endoplasmic reticulum membrane)
   Genes: PHS1

965. trans-2-enoyl-CoA reductase (n-C26:0CoA)
   H+ + NADPH + trans-hexacos-2-enoyl-CoA → NADP(+) + hexacosanoyl-CoA  (endoplasmic reticulum membrane)
   Genes: TSC13

966. fatty-acid--CoA ligase (cerotic acid), ER membrane
   CoA + ATP + cerotic acid ⇌ hexacosanoyl-CoA + AMP + diphosphate  (endoplasmic reticulum membrane)
   Genes: FAT1

967. fatty-acid--CoA ligase (lignoceric acid), ER membrane
   CoA + ATP + lignoceric acid ⇌ tetracosanoyl-CoA + AMP + diphosphate  (endoplasmic reticulum membrane)
   Genes: FAT1

968. fatty-acid--CoA ligase (behenate), ER membrane
   CoA + ATP + behenate ⇌ docosanoyl-CoA + AMP + diphosphate  (endoplasmic reticulum membrane)
   Genes: FAT1

969. stearoyl-CoA desaturase (n-C18:0CoA -> n-C18:1CoA), ER membrane
   H+ + stearoyl-CoA + oxygen + NADH → 2 H2O + NAD + oleoyl-CoA  (endoplasmic reticulum membrane)
   Genes: OLE1

970. acyl-CoA:sterol acyltransferase (oleoyl-CoA:episterol), ER membrane
   oleoyl-CoA + episterol ⇌ CoA + episteryl oleate  (endoplasmic reticulum membrane)
   Genes: ARE1

971. acyl-CoA:sterol acyltransferase (oleoyl-CoA:ergosterol), ER membrane
   oleoyl-CoA + ergosterol ⇌ CoA + ergosteryl oleate  (endoplasmic reticulum membrane)
   Genes: ARE1 or ARE2

972. isa ergosterol ester for ergosteryl oleate
   ergosteryl oleate → ergosterol ester  (endoplasmic reticulum membrane)

973. acyl-CoA:sterol acyltransferase (oleoyl-CoA:fecosterol), ER membrane
   oleoyl-CoA + fecosterol ⇌ CoA + fecosteryl oleate  (endoplasmic reticulum membrane)
   Genes: ARE1

974. acyl-CoA:sterol acyltransferase (oleoyl-CoA:lanosterol), ER membrane
   oleoyl-CoA + lanosterol ⇌ CoA + lanosteryl oleate  (endoplasmic reticulum membrane)
   Genes: ARE1

975. acyl-CoA:sterol acyltransferase (oleoyl-CoA:zymosterol), ER membrane
   oleoyl-CoA + zymosterol ⇌ CoA + zymosteryl oleate  (endoplasmic reticulum membrane)
   Genes: ARE1

976. fatty-acid--CoA ligase (octadecenoate), ER membrane
   CoA + ATP + oleate ⇌ oleoyl-CoA + AMP + diphosphate  (endoplasmic reticulum membrane)
   Genes: FAA4 or FAA1

977. glycerol-3-phosphate acyltransferase (18:1), ER membrane
   oleoyl-CoA + glycerol 3-phosphate → CoA + 1-acyl-sn-glycerol 3-phosphate (18:1)  (endoplasmic reticulum membrane)
   Genes: GPT2